Fatty acid biosynthesis in an organism or community that the file does not name
Subsystem of bin10.fa_assembly.RAST.mdl (vicru93/Community-scale-metabolic-modelling-in-AD), a genome-scale metabolic model of an organism or community that the file does not name. It holds 34 reactions and 25 genes.
The model file names no subsystems; reactions are grouped by the subsystem or pathway that their identifiers have in BiGG, VMH, KEGG or MetaCyc, so a group may be only a fragment of its pathway.

1. (3R)-3-Hydroxybutanoyl-[acyl-carrier-protein] hydro-lyase (rxn05334_c0), EC 4.2.1.59, 4.2.1.58, 2.3.1.86, 4.2.1.61, 2.3.1.85
   (R)-3-Hydroxyoctanoyl-[acyl-carrier protein] <-> H2O + (2E)-Octenoyl-[acp]  (cytosol)
   Genes: bin10.fa_assembly.RAST.CDS.4 and bin10.fa_assembly.RAST.CDS.1633

2. Octanoyl-[acyl-carrier protein]:malonyl-CoA C-acyltransferase(decarboxylating, oxoacyl- and enoyl-reducing) (rxn05325_c0), EC 1.3.1.9, 2.3.1.86
   NADH + H+ + (2E)-Octenoyl-[acp] -> NAD + Octanoyl-ACP  (cytosol)
   Genes: bin10.fa_assembly.RAST.CDS.1947 and bin10.fa_assembly.RAST.CDS.1947_mRNA

3. Octanoyl-[acyl-carrier protein]:malonyl-[acyl-carrier-protein] C-acyltransferase (decarboxylating) (rxn05343_c0), EC 2.3.1.179, 2.3.1.180, 2.3.1.86, 2.3.1.41, 2.3.1.85
   Octanoyl-ACP + Malonyl-acyl-carrierprotein- -> CO2 + 3-oxodecanoyl-acp + ACP  (cytosol)
   Genes: (bin10.fa_assembly.RAST.CDS.408 and bin10.fa_assembly.RAST.CDS.1835_mRNA and bin10.fa_assembly.RAST.CDS.1835 and bin10.fa_assembly.RAST.CDS.408_mRNA) or (bin10.fa_assembly.RAST.CDS.302_mRNA and bin10.fa_assembly.RAST.CDS.302)

4. (3R)-3-Hydroxydecanoyl-[acyl-carrier-protein]:NADP+ oxidoreductase (rxn05338_c0), EC 1.1.1.100, 2.3.1.85, 2.3.1.86
   NADP + (R)-3-Hydroxydecanoyl-[acyl-carrier protein] <-> NADPH + H+ + 3-oxodecanoyl-acp  (cytosol)
   Genes: bin10.fa_assembly.RAST.CDS.2361

5. [Acyl-carrier-protein] acetyltransferase (rxn05458_c0)
   CoA + H+ + hexadecanoyl-acp <-> Palmitoyl-CoA + ACP  (cytosol)
   Genes: bin10.fa_assembly.RAST.CDS.1006_mRNA and bin10.fa_assembly.RAST.CDS.1006

6. Malonyl-CoA:[acyl-carrier-protein] S-malonyltransferase (rxn05465_c0), EC 2.3.1.39, 2.3.1.85, 2.3.1.86
   H+ + Malonyl-CoA + ACP <-> CoA + Malonyl-acyl-carrierprotein-  (cytosol)
   Genes: bin10.fa_assembly.RAST.CDS.1006_mRNA and bin10.fa_assembly.RAST.CDS.303_mRNA and bin10.fa_assembly.RAST.CDS.1006 and bin10.fa_assembly.RAST.CDS.303

7. butyryl-[acyl-carrier protein]:malonyl-[acyl-carrier-protein] C-acyltransferase (decarboxylating) (rxn05346_c0), EC 2.3.1.179, 2.3.1.180, 2.3.1.86, 2.3.1.41, 2.3.1.85
   Butyryl-ACP + Malonyl-acyl-carrierprotein- -> CO2 + 3-Oxohexanoyl-[acp] + ACP  (cytosol)
   Genes: (bin10.fa_assembly.RAST.CDS.408 and bin10.fa_assembly.RAST.CDS.1835_mRNA and bin10.fa_assembly.RAST.CDS.1835 and bin10.fa_assembly.RAST.CDS.408_mRNA) or (bin10.fa_assembly.RAST.CDS.302_mRNA and bin10.fa_assembly.RAST.CDS.302)

8. (3R)-3-Hydroxyhexanoyl-[acyl-carrier-protein]:NADP+ oxidoreductase (rxn05337_c0), EC 1.1.1.100, 2.3.1.85, 2.3.1.86
   NADP + D-3-Hydroxyhexanoyl-[acp] <-> NADPH + 3-Oxohexanoyl-[acp]  (cytosol)
   Genes: bin10.fa_assembly.RAST.CDS.2361

9. acetyl-CoA:[acyl-carrier-protein] S-acetyltransferase (rxn05349_c0), EC 2.3.1.179, 2.3.1.180, 2.3.1.86, 2.3.1.85, 2.3.1.38
   Acetyl-CoA + ACP <-> CoA + Acetyl-ACP  (cytosol)
   Genes: bin10.fa_assembly.RAST.CDS.303_mRNA and bin10.fa_assembly.RAST.CDS.303

10. Acyl-[acyl-carrier-protein]:malonyl-[acyl-carrier-protein] C-acyltransferase (decarboxylating) (rxn05347_c0), EC 2.3.1.179, 2.3.1.180, 2.3.1.86, 2.3.1.41, 2.3.1.85
   Malonyl-acyl-carrierprotein- + Acetyl-ACP -> CO2 + Acetoacetyl-ACP + ACP  (cytosol)
   Genes: (bin10.fa_assembly.RAST.CDS.408 and bin10.fa_assembly.RAST.CDS.1835_mRNA and bin10.fa_assembly.RAST.CDS.1835 and bin10.fa_assembly.RAST.CDS.408_mRNA) or (bin10.fa_assembly.RAST.CDS.302_mRNA and bin10.fa_assembly.RAST.CDS.302)

11. (3R)-3-Hydroxybutanoyl-[acyl-carrier protein]:NADP+ oxidoreductase (rxn05339_c0), EC 1.1.1.100, 2.3.1.85, 2.3.1.86
   NADP + (R)-3-Hydroxybutanoyl-[acyl-carrier protein] <-> NADPH + Acetoacetyl-ACP  (cytosol)
   Genes: bin10.fa_assembly.RAST.CDS.2361

12. hexanoyl-[acyl-carrier protein]:malonyl-[acyl-carrier-protein] C-acyltransferase (decarboxylating) (rxn05350_c0), EC 2.3.1.179, 2.3.1.180, 2.3.1.86, 2.3.1.41, 2.3.1.85
   H+ + Hexanoyl-ACP + Malonyl-acyl-carrierprotein- -> CO2 + 3-oxooctanoyl-acp + ACP  (cytosol)
   Genes: (bin10.fa_assembly.RAST.CDS.408 and bin10.fa_assembly.RAST.CDS.1835_mRNA and bin10.fa_assembly.RAST.CDS.1835 and bin10.fa_assembly.RAST.CDS.408_mRNA) or (bin10.fa_assembly.RAST.CDS.302_mRNA and bin10.fa_assembly.RAST.CDS.302)

13. (3R)-3-Hydroxyoctanoyl-[acyl-carrier-protein]:NADP+ oxidoreductase (rxn05341_c0), EC 1.1.1.100, 2.3.1.85, 2.3.1.86
   NADP + (R)-3-Hydroxyoctanoyl-[acyl-carrier protein] <-> NADPH + H+ + 3-oxooctanoyl-acp  (cytosol)
   Genes: bin10.fa_assembly.RAST.CDS.2361

14. FabH (rxn08766_c0), EC 2.3.1.180
   Acetyl-CoA + Malonyl-acyl-carrierprotein- -> CoA + CO2 + Acetoacetyl-ACP  (cytosol)
   Genes: bin10.fa_assembly.RAST.CDS.408 and bin10.fa_assembly.RAST.CDS.1835

15. Decanoyl-[acyl-carrier protein]:malonyl-[acyl-carrier-protein] C-acyltransferase (decarboxylating) (rxn05348_c0), EC 2.3.1.179, 2.3.1.180, 2.3.1.86, 2.3.1.41, 2.3.1.85
   Decanoyl-ACP + Malonyl-acyl-carrierprotein- -> CO2 + 3-oxododecanoyl-acp + ACP  (cytosol)
   Genes: (bin10.fa_assembly.RAST.CDS.408 and bin10.fa_assembly.RAST.CDS.1835_mRNA and bin10.fa_assembly.RAST.CDS.1835 and bin10.fa_assembly.RAST.CDS.408_mRNA) or (bin10.fa_assembly.RAST.CDS.302_mRNA and bin10.fa_assembly.RAST.CDS.302)

16. (3R)-3-Hydroxydodecanoyl-[acyl-carrier-protein]:NADP+ oxidoreductase (rxn05340_c0), EC 1.1.1.100, 2.3.1.85, 2.3.1.86
   NADP + D-3-Hydroxydodecanoyl-[acp] <-> NADPH + 3-oxododecanoyl-acp  (cytosol)
   Genes: bin10.fa_assembly.RAST.CDS.2361

17. dodecanoyl-[acyl-carrier-protein]:malonyl-[acyl-carrier-protein] C-acyltransferase (decarboxylating) (rxn05345_c0), EC 2.3.1.179, 2.3.1.180, 2.3.1.86, 2.3.1.41, 2.3.1.85
   Dodecanoyl-ACP + Malonyl-acyl-carrierprotein- -> CO2 + 3-oxotetradecanoyl-acp + ACP  (cytosol)
   Genes: (bin10.fa_assembly.RAST.CDS.408 and bin10.fa_assembly.RAST.CDS.1835_mRNA and bin10.fa_assembly.RAST.CDS.1835 and bin10.fa_assembly.RAST.CDS.408_mRNA) or (bin10.fa_assembly.RAST.CDS.302_mRNA and bin10.fa_assembly.RAST.CDS.302)

18. (3R)-3-Hydroxytetradecanoyl-[acyl-carrier-protein]:NADP+ oxidoreductase (rxn05342_c0), EC 1.1.1.100, 2.3.1.85, 2.3.1.86
   NADP + HMA <-> NADPH + 3-oxotetradecanoyl-acp  (cytosol)
   Genes: bin10.fa_assembly.RAST.CDS.2361

19. Tetradecanoyl-[acyl-carrier protein]:malonyl-[acyl-carrier-protein] C-acyltransferase (decarboxylating) (rxn05344_c0), EC 2.3.1.179, 2.3.1.180, 2.3.1.86, 2.3.1.41, 2.3.1.85
   Myristoyl-ACP + Malonyl-acyl-carrierprotein- -> CO2 + 3-oxohexadecanoyl-acp + ACP  (cytosol)
   Genes: (bin10.fa_assembly.RAST.CDS.408 and bin10.fa_assembly.RAST.CDS.1835_mRNA and bin10.fa_assembly.RAST.CDS.1835 and bin10.fa_assembly.RAST.CDS.408_mRNA) or (bin10.fa_assembly.RAST.CDS.302_mRNA and bin10.fa_assembly.RAST.CDS.302)

20. (3R)-3-Hydroxypalmitoyl-[acyl-carrier-protein]:NADP+ oxidoreductase (rxn05336_c0), EC 1.1.1.100, 2.3.1.85, 2.3.1.86
   NADP + R-3-hydroxypalmitoyl-acyl-carrierprotein- <-> NADPH + 3-oxohexadecanoyl-acp  (cytosol)
   Genes: bin10.fa_assembly.RAST.CDS.2361

21. (3R)-3-Hydroxybutanoyl-[acyl-carrier-protein] hydro-lyase (rxn05329_c0), EC 4.2.1.58
   (R)-3-Hydroxybutanoyl-[acyl-carrier protein] <-> H2O + But-2-enoyl-[acyl-carrier protein]  (cytosol)
   Genes: bin10.fa_assembly.RAST.CDS.4 and bin10.fa_assembly.RAST.CDS.1633

22. Butyryl-[acyl-carrier protein]:malonyl-CoA C-acyltransferase(decarboxylating, oxoacyl- and enoyl-reducing) (rxn05322_c0), EC 1.3.1.9, 2.3.1.86
   NADH + 2 H+ + But-2-enoyl-[acyl-carrier protein] -> NAD + Butyryl-ACP  (cytosol)
   Genes: bin10.fa_assembly.RAST.CDS.1947 and bin10.fa_assembly.RAST.CDS.1947_mRNA

23. (3R)-3-Hydroxypalmitoyl-[acyl-carrier-protein] hydro-lyase (rxn05335_c0), EC 4.2.1.61, 2.3.1.85, 4.2.1.59, 2.3.1.86
   HMA <-> H2O + (2E)-Tetradecenoyl-[acp]  (cytosol)
   Genes: bin10.fa_assembly.RAST.CDS.4 and bin10.fa_assembly.RAST.CDS.1633

24. Tetradecanoyl-[acyl-carrier protein]:malonyl-CoA C-acyltransferase(decarboxylating, oxoacyl- and enoyl-reducing) (rxn05323_c0), EC 1.3.1.9, 2.3.1.86
   NADH + 2 H+ + (2E)-Tetradecenoyl-[acp] -> NAD + Myristoyl-ACP  (cytosol)
   Genes: bin10.fa_assembly.RAST.CDS.1947 and bin10.fa_assembly.RAST.CDS.1947_mRNA

25. (3R)-3-Hydroxybutanoyl-[acyl-carrier-protein] hydro-lyase (rxn05330_c0), EC 4.2.1.58, 2.3.1.85, 4.2.1.59, 2.3.1.86
   D-3-Hydroxyhexanoyl-[acp] <-> H2O + (2E)-Hexenoyl-[acp]  (cytosol)
   Genes: bin10.fa_assembly.RAST.CDS.4 and bin10.fa_assembly.RAST.CDS.1633

26. Hexanoyl-[acyl-carrier protein]:malonyl-CoA C-acyltransferase(decarboxylating, oxoacyl- and enoyl-reducing) (rxn05326_c0), EC 1.3.1.9, 2.3.1.86
   NADH + H+ + (2E)-Hexenoyl-[acp] -> NAD + Hexanoyl-ACP  (cytosol)
   Genes: bin10.fa_assembly.RAST.CDS.1947 and bin10.fa_assembly.RAST.CDS.1947_mRNA

27. Palmitate:CoA ligase (AMP-forming) (rxn00947_c0), EC 6.2.1.3
   ATP + CoA + Palmitate -> PPi + AMP + H+ + Palmitoyl-CoA  (cytosol)
   Genes: bin10.fa_assembly.RAST.CDS.1306_mRNA and bin10.fa_assembly.RAST.CDS.2294_mRNA and bin10.fa_assembly.RAST.CDS.1604_mRNA and bin10.fa_assembly.RAST.CDS.2372_mRNA and bin10.fa_assembly.RAST.CDS.2372 and bin10.fa_assembly.RAST.CDS.1306 and bin10.fa_assembly.RAST.CDS.2294 and bin10.fa_assembly.RAST.CDS.2071_mRNA and bin10.fa_assembly.RAST.CDS.1604 and bin10.fa_assembly.RAST.CDS.2071

28. (3R)-3-Hydroxybutanoyl-[acyl-carrier-protein] hydro-lyase (rxn05331_c0), EC 4.2.1.59, 4.2.1.60, 4.2.1.58, 2.3.1.86, 4.2.1.61, 2.3.1.85
   D-3-Hydroxydodecanoyl-[acp] <-> H2O + (2E)-Dodecenoyl-[acp]  (cytosol)
   Genes: bin10.fa_assembly.RAST.CDS.4 and bin10.fa_assembly.RAST.CDS.1633

29. Dodecanoyl-[acyl-carrier protein]:malonyl-CoA C-acyltransferase(decarboxylating, oxoacyl- and enoyl-reducing) (rxn05324_c0), EC 1.3.1.9, 2.3.1.86
   NADH + 2 H+ + (2E)-Dodecenoyl-[acp] -> NAD + Dodecanoyl-ACP  (cytosol)
   Genes: bin10.fa_assembly.RAST.CDS.1947 and bin10.fa_assembly.RAST.CDS.1947_mRNA

30. (3R)-3-Hydroxypalmitoyl-[acyl-carrier-protein] hydro-lyase (rxn05332_c0), EC 4.2.1.61, 2.3.1.85, 2.3.1.86
   R-3-hydroxypalmitoyl-acyl-carrierprotein- <-> H2O + (2E)-Hexadecenoyl-[acp]  (cytosol)
   Genes: bin10.fa_assembly.RAST.CDS.4 and bin10.fa_assembly.RAST.CDS.1633

31. Hexadecanoyl-[acyl-carrier protein]:malonyl-CoA C-acyltransferase(decarboxylating, oxoacyl- and enoyl-reducing) (rxn05328_c0), EC 1.3.1.9, 2.3.1.86
   NADH + H+ + (2E)-Hexadecenoyl-[acp] -> NAD + hexadecanoyl-acp  (cytosol)
   Genes: bin10.fa_assembly.RAST.CDS.1947 and bin10.fa_assembly.RAST.CDS.1947_mRNA

32. (3R)-3-Hydroxybutanoyl-[acyl-carrier-protein] hydro-lyase (rxn05333_c0), EC 4.2.1.60, 4.2.1.58, 2.3.1.86, 4.2.1.61, 2.3.1.85
   (R)-3-Hydroxydecanoyl-[acyl-carrier protein] <-> H2O + H+ + (2E)-Decenoyl-[acp]  (cytosol)
   Genes: bin10.fa_assembly.RAST.CDS.4 and bin10.fa_assembly.RAST.CDS.1633

33. Decanoyl-[acyl-carrier protein]:malonyl-CoA C-acyltransferase(decarboxylating, oxoacyl- and enoyl-reducing) (rxn05327_c0), EC 1.3.1.9, 2.3.1.86
   NADH + 2 H+ + (2E)-Decenoyl-[acp] -> NAD + Decanoyl-ACP  (cytosol)
   Genes: bin10.fa_assembly.RAST.CDS.1947 and bin10.fa_assembly.RAST.CDS.1947_mRNA

34. Acetyl-CoA:carbon-dioxide ligase (ADP-forming) (rxn00533_c0), EC 6.4.1.2
   ATP + Acetyl-CoA + H2CO3 -> ADP + Phosphate + H+ + Malonyl-CoA  (cytosol)

Genes: bin10.fa_assembly.RAST.CDS.4, bin10.fa_assembly.RAST.CDS.1633, bin10.fa_assembly.RAST.CDS.408, bin10.fa_assembly.RAST.CDS.1835_mRNA, bin10.fa_assembly.RAST.CDS.1835, bin10.fa_assembly.RAST.CDS.408_mRNA, bin10.fa_assembly.RAST.CDS.302_mRNA, bin10.fa_assembly.RAST.CDS.302, bin10.fa_assembly.RAST.CDS.1947, bin10.fa_assembly.RAST.CDS.1947_mRNA, bin10.fa_assembly.RAST.CDS.1006_mRNA, bin10.fa_assembly.RAST.CDS.1006, bin10.fa_assembly.RAST.CDS.2361, bin10.fa_assembly.RAST.CDS.303_mRNA, bin10.fa_assembly.RAST.CDS.303, bin10.fa_assembly.RAST.CDS.1306_mRNA, bin10.fa_assembly.RAST.CDS.2294_mRNA, bin10.fa_assembly.RAST.CDS.1604_mRNA, bin10.fa_assembly.RAST.CDS.2372_mRNA, bin10.fa_assembly.RAST.CDS.2372, bin10.fa_assembly.RAST.CDS.1306, bin10.fa_assembly.RAST.CDS.2294, bin10.fa_assembly.RAST.CDS.2071_mRNA, bin10.fa_assembly.RAST.CDS.1604, bin10.fa_assembly.RAST.CDS.2071